Rectum.out.p_ctg.gfa.seq.fa.len.linear.fa.bin.1271 (ParkinsonLab/ChickenGIT_modeling): sucrose degradation IV (sucrose phosphorylase)
Organism: an organism or community that the file does not name
9 reactions and 3 genes.

1. alpha-D-Glucose 1-phosphate 1,6-phosphomutase, EC 5.4.2.2, 2.7.5.1
   Glucose-1-phosphate ⇌ D-glucose-6-phosphate  (cytosol)
   Genes: sequence_1_1446171_1444648

2. D-glucose-6-phosphate aldose-ketose-isomerase, EC 5.3.1.9
   D-glucose-6-phosphate ⇌ D-fructose-6-phosphate  (cytosol)
   Genes: sequence_1_753033_751744

3. beta-D-Glucose 6-phosphate ketol-isomerase, EC 5.3.1.9
   beta-D-Glucose 6-phosphate ⇌ D-fructose-6-phosphate  (cytosol)
   Genes: sequence_1_753033_751744

4. alpha-D-Glucose 6-phosphate ketol-isomerase, EC 5.3.1.9
   D-glucose-6-phosphate ⇌ beta-D-Glucose 6-phosphate  (cytosol)
   Genes: sequence_1_753033_751744

5. alpha-D-glucose 1,6-phosphomutase, EC 5.4.2.2, 2.7.5.1
   Glucose-1-phosphate ⇌ beta-D-Glucose 6-phosphate  (cytosol)
   Genes: sequence_1_1446171_1444648

6. D-Ribose 1,5-phosphomutase, EC 5.4.2.7, 2.7.5.6
   Ribose 1-phosphate ⇌ ribose-5-phosphate  (cytosol)
   Genes: sequence_1_1446171_1444648 or sequence_1_421188_422360

7. alpha-D-Hexose 1-phosphate 1,6-phosphomutase, EC 5.4.2.2, 2.7.5.1
   alpha-D-Hexose 1-phosphate ⇌ alpha-D-Hexose 6-phosphate  (cytosol)
   Genes: sequence_1_1446171_1444648

8. D-Ribose 1,5-phosphomutase, EC 5.4.2.7, 2.7.5.6
   Ribose 1-phosphate ⇌ alpha-D-Ribose 5-phosphate  (cytosol)
   Genes: sequence_1_1446171_1444648 or sequence_1_421188_422360

9. alpha-D-Glucose 6-phosphate ketol-isomerase, EC 5.3.1.9
   6-O-phosphonato-alpha-D-glucopyranose ⇌ 6-O-phosphonato-beta-D-fructofuranose  (cytosol)
   Genes: sequence_1_753033_751744